One subsystem of AGORA2 Staphylococcus aureus subsp aureus C101, a genome-scale metabolic model of Staphylococcus aureus subsp aureus C101, version 2.01: 22 reactions and 26 genes.

1. aldehyde dehydrogenase (aminoacetaldehyde, nad[c]), EC 1.2.1.3
   Aminoacetaldehyde + Water + Nicotinamide adenine dinucleotide <-> Glycine + 2 proton + Nicotinamide adenine dinucleotide - reduced  (cytosol)
   Genes: SARG_RS14625 or SARG_RS15545

2. acetoin dehydrogenase, EC 1.1.1.5
   (R)-Acetoin + Nicotinamide adenine dinucleotide -> Diacetyl + proton + Nicotinamide adenine dinucleotide - reduced  (cytosol)
   Genes: SARG_RS05735

3. 2-Oxogluterate synthase, EC 1.2.4.2, 1.8.1.4, 2.3.1.61
   Carbon dioxide + Nicotinamide adenine dinucleotide - reduced + Succinyl-CoA -> 2-Oxoglutarate + Coenzyme A + Nicotinamide adenine dinucleotide  (cytosol)
   Genes: SARG_RS11740 or SARG_RS11735

4. alcohol dehydrogenase (glycerol), EC 1.1.1.1
   D-Glyceraldehyde + proton + Nicotinamide adenine dinucleotide - reduced <-> Glycerol + Nicotinamide adenine dinucleotide  (cytosol)
   Genes: SARG_RS05845 or SARG_RS07970

5. Dihydroxyacetone phosphotransferase, EC 2.7.1.121
   glycerone + Phosphoenolpyruvate -> Dihydroxyacetone phosphate + Pyruvate  (cytosol)
   Genes: SARG_RS08200 or SARG_RS08200 or SARG_RS08195 or SARG_RS08190

6. D-Lactate Dehydrogenase, EC 1.1.1.28
   D-lactate + Nicotinamide adenine dinucleotide <-> proton + Nicotinamide adenine dinucleotide - reduced + Pyruvate  (cytosol)
   Genes: SARG_RS04610 or SARG_RS17495

7. pyruvate formate lyase, EC 2.3.1.54
   Coenzyme A + Pyruvate -> Acetyl-CoA + Formate  (cytosol)
   Genes: SARG_RS06180 or SARG_RS06185

8. acetaldehyde dehydrogenase (acetylating), EC 1.2.1.10
   Acetaldehyde + Coenzyme A + Nicotinamide adenine dinucleotide <-> Acetyl-CoA + proton + Nicotinamide adenine dinucleotide - reduced  (cytosol)
   Genes: SARG_RS05845

9. Acetyl-CoA:carbon-dioxide ligase (ADP-forming), EC 6.4.1.2
   Acetyl-CoA + Carboxybiotin-carboxyl-carrier protein -> Holocarboxylase (biotin covalent bound to Lys residue of apoC) + Malonyl-CoA  (cytosol)
   Genes: SARG_RS13390 and SARG_RS13395

10. phosphotransacetylase, EC 2.3.1.8
   Acetyl-CoA + hydrogenphosphate <-> Acetyl phosphate + Coenzyme A  (cytosol)
   Genes: SARG_RS07885

11. acetate kinase, EC 2.7.2.1
   Acetate + ATP <-> Acetyl phosphate + ADP  (cytosol)
   Genes: SARG_RS13445

12. acylphosphatase (2), EC 3.6.1.7
   Acetyl phosphate + Water -> Acetate + proton + hydrogenphosphate  (cytosol)
   Genes: SARG_RS11695

13. pyruvate oxidase, EC 1.2.2.2
   Water + Pyruvate + Ubiquinone-8 -> Acetate + Carbon dioxide + Ubiquinol-8  (cytosol)
   Genes: SARG_RS04510 or SARG_RS04510

14. pyruvate decarboxylase, EC 4.1.1.1
   proton + Pyruvate -> Acetaldehyde + Carbon dioxide  (cytosol)
   Genes: SARG_RS06040

15. Hydroxyacylglutathione Hydrolase, EC 3.1.2.6
   Water + (R)-S-lactoylglutathionate(1-) -> Reduced glutathione + proton + D-lactate  (cytosol)
   Genes: SARG_RS12705

16. D-Lactate dehydrogenase irreversible, EC 1.1.2.4, 1.1.2.5
   2 Ferricytochrome c + D-lactate -> 2 Ferrocytochrome C + 2 proton + Pyruvate  (cytosol)
   Genes: SARG_RS04610 or SARG_RS17495

17. D-lactate dehydrogenase, EC 1.1.2.4
   D-lactate + Ubiquinone-8 -> Pyruvate + Ubiquinol-8  (cytosol)
   Genes: SARG_RS04610 or SARG_RS17495

18. Lactaldehyde Dehydrogenase, EC 1.2.1.22
   Water + (S)-lactaldehyde + Nicotinamide adenine dinucleotide -> 2 proton + L-lactate + Nicotinamide adenine dinucleotide - reduced  (cytosol)
   Genes: SARG_RS05940

19. L-Lactate dehydrogenase, irreversible
   2 Ferricytochrome c + L-lactate -> 2 Ferrocytochrome C + 2 proton + Pyruvate  (cytosol)
   Genes: SARG_RS06260 or SARG_RS04805

20. L-Lactate dehydrogenase (ubiquinone), EC 1.1.2.3
   L-lactate + Ubiquinone-8 -> Pyruvate + Ubiquinol-8  (cytosol)
   Genes: SARG_RS06260 or SARG_RS04805

21. L-Lactate dehydrogenase (menaquinone), EC 1.1.2.3
   L-lactate + Menaquinone 8 -> Menaquinol 8 + Pyruvate  (cytosol)
   Genes: SARG_RS06260 or SARG_RS04805

22. Malic Enzyme (NADP), EC 1.1.1.40
   L-malate + Nicotinamide adenine dinucleotide phosphate -> Carbon dioxide + Nicotinamide adenine dinucleotide phosphate - reduced + Pyruvate  (cytosol)
   Genes: SARG_RS13400

Genes: SARG_RS14625, SARG_RS15545, SARG_RS05845, SARG_RS13390, SARG_RS13395, SARG_RS13445, SARG_RS05735, SARG_RS11695, SARG_RS11740, SARG_RS11735, SARG_RS07970, SARG_RS08200, SARG_RS08195, SARG_RS08190, SARG_RS04610, SARG_RS17495, SARG_RS12705, SARG_RS05940, SARG_RS06260, SARG_RS04805, SARG_RS13400, SARG_RS06180, SARG_RS06185, SARG_RS04510, SARG_RS07885, SARG_RS06040

Subsystem: Pyruvate metabolism